D-Glutamine and D-glutamate metabolism in Listeria monocytogenes serotype 1/2a str. 10-1047
Subsystem of 1196190.3 (emmamglass/PATHGENN), a genome-scale metabolic model of Listeria monocytogenes serotype 1/2a str. 10-1047. It holds 3 reactions and 3 genes.
The model file names no subsystems; reactions are grouped by the subsystem or pathway that their identifiers have in BiGG, VMH, KEGG or MetaCyc, so a group may be only a fragment of its pathway.
Gene identifiers with a prefix, such as lmn:LM5578_1752, appear to be sequence matches in KEGG and can belong to other species.

1. UDP-N-acetylmuramate:L-alanine ligase (ADP-forming) (rxn02286_c), EC 6.3.2.8
   UDP-MurNAc + ATP + L-Alanine => UDP-N-acetylmuramoyl-L-alanine + ADP + Phosphate + H+  (cytosol)
   Genes: lmn:LM5578_1752

2. UDP-N-acetylmuramoyl-L-alanine:D-glutamate ligase(ADP-forming) (rxn02008_c), EC 6.3.2.9
   D-Glutamate + UDP-N-acetylmuramoyl-L-alanine + ATP => UDP-N-acetylmuramoyl-L-alanyl-D-glutamate + ADP + Phosphate + H+  (cytosol)
   Genes: lmn:LM5578_2239

3. Glutamate Racemase (rxn00193_c), EC 5.1.1.3
   L-Glutamate <=> D-Glutamate  (cytosol)
   Genes: lmo:lmo1237

Genes: lmn:LM5578_1752, lmn:LM5578_2239, lmo:lmo1237